CAG-269_sp944387495 (ParkinsonLab/Chicken_microbiome): palmitoleate biosynthesis I (from (5Z)-dodec-5-enoate)
Organism: an organism or community that the file does not name
36 reactions and 4 genes.

- H+ + NADH + But-2-enoyl-[acyl-carrier protein] → NAD + Butyryl-ACP in the cytosol. Butyryl-[acyl-carrier protein]:malonyl-CoA C-acyltransferase(decarboxylating, oxoacyl- and enoyl-reducing) (EC 2.3.1.85, 2.3.1.86), encoded by k141_193_5822_5091.
- H+ + Butyryl-ACP + Malonyl-acyl-carrierprotein- → CO2 + 3-Oxohexanoyl-[acp] + ACP in the cytosol. butyryl-[acyl-carrier protein]:malonyl-[acyl-carrier-protein] C-acyltransferase (decarboxylating) (EC 2.3.1.179, 2.3.1.41), encoded by k141_193_5822_5091 or k141_193_5063_3834 or k141_496_4642_5589.
- H+ + NADH + (2E)-Dodecenoyl-[acp] → NAD + Dodecanoyl-ACP in the cytosol. Dodecanoyl-[acyl-carrier protein]:malonyl-CoA C-acyltransferase(decarboxylating, oxoacyl- and enoyl-reducing) (EC 2.3.1.85, 2.3.1.86), encoded by k141_193_5822_5091.
- H+ + Dodecanoyl-ACP + Malonyl-acyl-carrierprotein- → CO2 + 3-oxotetradecanoyl-acp + ACP in the cytosol. dodecanoyl-[acyl-carrier-protein]:malonyl-[acyl-carrier-protein] C-acyltransferase (decarboxylating) (EC 2.3.1.179, 2.3.1.41), encoded by k141_193_5822_5091 or k141_193_5063_3834 or k141_496_4642_5589.
- H2O + Dodecanoyl-ACP → H+ + ACP + ddca in the cytosol. Dodecanoyl-[acyl-carrier-protein] hydrolase (EC 3.1.2.21), encoded by k141_348_1339_3534.
- D-3-Hydroxyhexanoyl-[acp] ⇌ H2O + (2E)-Hexenoyl-[acp] in the cytosol. (3R)-3-Hydroxybutanoyl-[acyl-carrier-protein] hydro-lyase (EC 2.3.1.85, 2.3.1.86), encoded by k141_193_5822_5091.
- H+ + NADH + (2E)-Hexenoyl-[acp] → NAD + Hexanoyl-ACP in the cytosol. Hexanoyl-[acyl-carrier protein]:malonyl-CoA C-acyltransferase(decarboxylating, oxoacyl- and enoyl-reducing) (EC 2.3.1.85, 2.3.1.86), encoded by k141_193_5822_5091.
- H+ + Hexanoyl-ACP + Malonyl-acyl-carrierprotein- → CO2 + 3-oxooctanoyl-acp + ACP in the cytosol. hexanoyl-[acyl-carrier protein]:malonyl-[acyl-carrier-protein] C-acyltransferase (decarboxylating) (EC 2.3.1.179, 2.3.1.41), encoded by k141_193_5822_5091 or k141_193_5063_3834 or k141_496_4642_5589.
- R-3-hydroxypalmitoyl-acyl-carrierprotein- ⇌ H2O + (2E)-Hexadecenoyl-[acp] in the cytosol. (3R)-3-Hydroxypalmitoyl-[acyl-carrier-protein] hydro-lyase (EC 2.3.1.85, 2.3.1.86), encoded by k141_193_5822_5091.
- H+ + NADH + (2E)-Hexadecenoyl-[acp] → NAD + hexadecanoyl-acp in the cytosol. Hexadecanoyl-[acyl-carrier protein]:malonyl-CoA C-acyltransferase(decarboxylating, oxoacyl- and enoyl-reducing) (EC 2.3.1.85, 2.3.1.86), encoded by k141_193_5822_5091.
- (R)-3-Hydroxydecanoyl-[acyl-carrier protein] ⇌ H2O + (2E)-Decenoyl-[acp] in the cytosol. (3R)-3-Hydroxybutanoyl-[acyl-carrier-protein] hydro-lyase (EC 2.3.1.85, 2.3.1.86), encoded by k141_193_5822_5091.
- H+ + NADH + (2E)-Decenoyl-[acp] → NAD + Decanoyl-ACP in the cytosol. Decanoyl-[acyl-carrier protein]:malonyl-CoA C-acyltransferase(decarboxylating, oxoacyl- and enoyl-reducing) (EC 2.3.1.85, 2.3.1.86), encoded by k141_193_5822_5091.
- H+ + Decanoyl-ACP + Malonyl-acyl-carrierprotein- → CO2 + 3-oxododecanoyl-acp + ACP in the cytosol. Decanoyl-[acyl-carrier protein]:malonyl-[acyl-carrier-protein] C-acyltransferase (decarboxylating) (EC 2.3.1.179, 2.3.1.41), encoded by k141_193_5822_5091 or k141_193_5063_3834 or k141_496_4642_5589.
- H2O + Decanoyl-ACP → H+ + ACP + Decanoate in the cytosol. fatty-acyl-ACP hydrolase (EC 3.1.2.14), no gene assigned.
- (R)-3-Hydroxyoctanoyl-[acyl-carrier protein] → H2O + (2E)-Octenoyl-[acp] in the cytosol. (3R)-3-Hydroxybutanoyl-[acyl-carrier-protein] hydro-lyase (EC 2.3.1.85, 2.3.1.86), encoded by k141_193_5822_5091.
- H+ + NADH + (2E)-Octenoyl-[acp] → NAD + Octanoyl-ACP in the cytosol. Octanoyl-[acyl-carrier protein]:malonyl-CoA C-acyltransferase(decarboxylating, oxoacyl- and enoyl-reducing) (EC 2.3.1.85, 2.3.1.86), encoded by k141_193_5822_5091.
- H+ + Octanoyl-ACP + Malonyl-acyl-carrierprotein- → CO2 + 3-oxodecanoyl-acp + ACP in the cytosol. Octanoyl-[acyl-carrier protein]:malonyl-[acyl-carrier-protein] C-acyltransferase (decarboxylating) (EC 2.3.1.179, 2.3.1.41), encoded by k141_193_5822_5091 or k141_193_5063_3834 or k141_496_4642_5589.
- H2O + Octanoyl-ACP → H+ + ACP + octanoate in the cytosol. fatty-acyl-ACP hydrolase (EC 3.1.2.14), no gene assigned.
- HMA ⇌ H2O + (2E)-Tetradecenoyl-[acp] in the cytosol. (3R)-3-Hydroxypalmitoyl-[acyl-carrier-protein] hydro-lyase (EC 2.3.1.85, 2.3.1.86), encoded by k141_193_5822_5091.
- H+ + NADH + (2E)-Tetradecenoyl-[acp] → NAD + Myristoyl-ACP in the cytosol. Tetradecanoyl-[acyl-carrier protein]:malonyl-CoA C-acyltransferase(decarboxylating, oxoacyl- and enoyl-reducing) (EC 2.3.1.85, 2.3.1.86), encoded by k141_193_5822_5091.
- H+ + Myristoyl-ACP + Malonyl-acyl-carrierprotein- → CO2 + 3-oxohexadecanoyl-acp + ACP in the cytosol. Tetradecanoyl-[acyl-carrier protein]:malonyl-[acyl-carrier-protein] C-acyltransferase (decarboxylating) (EC 2.3.1.179, 2.3.1.41), encoded by k141_193_5822_5091 or k141_193_5063_3834 or k141_496_4642_5589.
- H2O + Myristoyl-ACP → H+ + ACP + Myristic acid in the cytosol. fatty-acyl-ACP hydrolase (EC 3.1.2.14), no gene assigned.
- H+ + Malonyl-acyl-carrierprotein- + cis-dec-3-enoyl-[acyl-carrier protein] → CO2 + ACP + 3-oxo-cis-dodec-5-enoyl-[acyl-carrier protein] in the cytosol. 3-oxoacyl-[acyl-carrier-protein] synthase (n-C12:1) (EC 2.3.1.179, 2.3.1.41), encoded by k141_193_5063_3834.
- H+ + Malonyl-acyl-carrierprotein- + cis-dodec-5-enoyl-[acyl-carrier protein] → CO2 + ACP + 3-oxo-cis-myristol-7-eoyl-[acyl-carrier protein] in the cytosol. 3-oxoacyl-[acyl-carrier-protein] synthase (n-C14:1) (EC 2.3.1.179, 2.3.1.41), encoded by k141_193_5063_3834.
- H+ + Malonyl-acyl-carrierprotein- + Tetradecenoyl-ACP → CO2 + ACP + 3-oxo-cis-palm-9-eoyl-[acyl-carrier protein] in the cytosol. 3-oxoacyl-[acyl-carrier-protein] synthase (n-C16:1) (EC 2.3.1.179, 2.3.1.41), encoded by k141_193_5063_3834.
- H+ + Malonyl-acyl-carrierprotein- + Palmitoyl-ACP → CO2 + ACP + 3-Oxooctadecanoyl-[acyl-carrier protein] in the cytosol. 3-oxoacyl-[acyl-carrier-protein] synthase (n-C18:0) (EC 2.3.1.179, 2.3.1.41), encoded by k141_193_5063_3834.
- H+ + Malonyl-acyl-carrierprotein- + Hexadecenoyl-ACP → CO2 + ACP + 3-oxo-cis-vacc-11-enoyl-[acyl-carrier protein] in the cytosol. 3-oxoacyl-[acyl-carrier-protein] synthase (n-C18:1) (EC 2.3.1.179, 2.3.1.41), encoded by k141_193_5063_3834.
- H2O + Octadecanoyl-ACP → H+ + ACP + ocdca in the cytosol. fatty-acyl-ACP hydrolase (EC 3.1.2.14), no gene assigned.
- 12 H+ + 8 NADPH + 4 Malonyl-acyl-carrierprotein- + Iso-C6:0 ACP → 4 H2O + 8 NADP + 4 CO2 + 4 ACP + Iso-C14:0 ACP in the cytosol. b-ketoacyl synthetase (Iso-C14:0) (EC 2.3.1.179, 2.3.1.41), encoded by k141_193_5063_3834.
- 12 H+ + 8 NADPH + 4 Malonyl-acyl-carrierprotein- + Iso-C7:0 ACP → 4 H2O + 8 NADP + 4 CO2 + 4 ACP + iso-C15:0 ACP in the cytosol. b-ketoacyl synthetase (Iso-C15:0) (EC 2.3.1.179, 2.3.1.41), encoded by k141_193_5063_3834.
- 15 H+ + 10 NADPH + 5 Malonyl-acyl-carrierprotein- + Fatty Acid (n-C5:0 ACP) → 5 H2O + 10 NADP + 5 CO2 + 5 ACP + pentadecanoyl-ACP (n-C15:0ACP) in the cytosol. b-ketoacyl synthetase (C15:0) (EC 2.3.1.179, 2.3.1.41), encoded by k141_193_5063_3834.
- 15 H+ + 10 NADPH + 5 Malonyl-acyl-carrierprotein- + Iso-C6:0 ACP → 5 H2O + 10 NADP + 5 CO2 + 5 ACP + Iso-C16:0 ACP in the cytosol. b-ketoacyl synthetase (Iso-C16:0) (EC 2.3.1.179, 2.3.1.41), encoded by k141_193_5063_3834.
- 18 H+ + 12 NADPH + 6 Malonyl-acyl-carrierprotein- + Fatty Acid (n-C5:0 ACP) → 6 H2O + 12 NADP + 6 CO2 + 6 ACP + heptadecanoyl-ACP (n-C17:0ACP) in the cytosol. b-ketoacyl synthetase (C17:0) (EC 2.3.1.179, 2.3.1.41), encoded by k141_193_5063_3834.
- H+ + Malonyl-acyl-carrierprotein- → CO2 + Acetyl-ACP in the cytosol. MALONYL-ACPDECARBOX-RXN (EC 2.3.1.179, 2.3.1.41), encoded by k141_193_5063_3834.
- H+ + Malonyl-acyl-carrierprotein- + Acetyl-ACP → CO2 + Acetoacetyl-ACP + ACP in the cytosol. Acyl-[acyl-carrier-protein]:malonyl-[acyl-carrier-protein] C-acyltransferase (decarboxylating) (EC 2.3.1.179, 2.3.1.41), encoded by k141_193_5822_5091 or k141_193_5063_3834 or k141_496_4642_5589.
- H2O + Stearoyl-[acyl-carrier protein] → H+ + ACP + ocdca in the cytosol. RXN-9548 (EC 3.1.2.14), no gene assigned.